One subsystem of AGORA 1.03 Rhodococcus equi NBRC 101255 = C 701, a genome-scale metabolic model of Rhodococcus equi NBRC 101255 = C 701: 168 reactions and 110 genes.

- ATP + H2O => ADP + H+ + phosphate in the cytosol. Demand for ATP, Cytosolic, no gene assigned.
- => DNA replication in the cytosol. DNA replication, encoded by g.208134.CDS.454 and g.208134.CDS.379 and g.208134.CDS.3644 and g.208134.CDS.497 and g.208134.CDS.3501 and g.208134.CDS.591 and unknown gene and g.208134.CDS.3799 and g.208134.CDS.465 and unknown gene and g.208134.CDS.2555 and unknown gene and g.208134.CDS.2895 and g.208134.CDS.2767 and unknown gene and g.208134.CDS.3607 and unknown gene and g.208134.CDS.657 and (g.208134.CDS.4341 or g.208134.CDS.4624) and g.208134.CDS.580 and unknown gene and g.208134.CDS.1680 and (g.208134.CDS.3483 or g.208134.CDS.2956).
- => Protein biosynthesis in the cytosol. Protein biosynthesis, encoded by g.208134.CDS.1011 and g.208134.CDS.3579 and (g.208134.CDS.282 or g.208134.CDS.1073 or g.208134.CDS.3481) and (g.208134.CDS.3009 or g.208134.CDS.1442) and g.208134.CDS.4524 and g.208134.CDS.3711 and g.208134.CDS.32 and g.208134.CDS.3588 and g.208134.CDS.2463 and g.208134.CDS.3140 and g.208134.CDS.2246 and g.208134.CDS.2540 and g.208134.CDS.3703 and g.208134.CDS.3189 and unknown gene and g.208134.CDS.2249 and g.208134.CDS.3608 and g.208134.CDS.1750 and g.208134.CDS.2658 and g.208134.CDS.3889 and (g.208134.CDS.4313 or g.208134.CDS.1771) and g.208134.CDS.3645 and g.208134.CDS.3292 and (g.208134.CDS.3503 or g.208134.CDS.1939) and g.208134.CDS.3260 and unknown gene and g.208134.CDS.2870 and g.208134.CDS.3995 and (g.208134.CDS.1229 or g.208134.CDS.3153) and g.208134.CDS.773 and g.208134.CDS.3230 and g.208134.CDS.3056 and g.208134.CDS.2943 and g.208134.CDS.3287 and g.208134.CDS.3125 and g.208134.CDS.3126 and (g.208134.CDS.1786 or g.208134.CDS.1762) and g.208134.CDS.1156 and g.208134.CDS.1851 and g.208134.CDS.2235 and g.208134.CDS.3051 and g.208134.CDS.832 and g.208134.CDS.3423 and g.208134.CDS.3685 and g.208134.CDS.3801 and unknown gene and g.208134.CDS.2904 and g.208134.CDS.2366 and g.208134.CDS.3164 and g.208134.CDS.3482 and g.208134.CDS.3131 and g.208134.CDS.3384 and g.208134.CDS.3012 and g.208134.CDS.2492 and g.208134.CDS.3413 and g.208134.CDS.2551 and g.208134.CDS.3744 and g.208134.CDS.3069 and g.208134.CDS.3002 and g.208134.CDS.3144 and g.208134.CDS.3174 and g.208134.CDS.3495 and g.208134.CDS.435 and g.208134.CDS.3008 and g.208134.CDS.3472 and g.208134.CDS.3250 and g.208134.CDS.3377 and g.208134.CDS.3074 and unknown gene and g.208134.CDS.4799 and (g.208134.CDS.1593 or g.208134.CDS.3897) and g.208134.CDS.719 and g.208134.CDS.3161 and g.208134.CDS.2302 and g.208134.CDS.1921 and g.208134.CDS.4130 and g.208134.CDS.3621.
- => RNA transcription in the cytosol. RNA transcription, encoded by g.208134.CDS.795 and g.208134.CDS.2020 and unknown gene and g.208134.CDS.1630 and unknown gene and g.208134.CDS.3333 and g.208134.CDS.3199 and g.208134.CDS.2044 and g.208134.CDS.3871 and g.208134.CDS.4175 and g.208134.CDS.3170 and g.208134.CDS.3627 and unknown gene.
Boundary reactions, cytosol, leaves the system: 5-Methylthio-D-ribose; L-homocysteine.
Boundary reactions, cytosol, both ways: 4,5-dihydroxy-2,3-pentanedione; Produced biomass.
Boundary reactions, extracellular space, both ways: 1,2-Diacyl-sn-glycerol (dioctadecanoyl, n-C18:0); meso-2,6-Diaminoheptanedioate; 2-Demethylmenaquinone 8; 2-Hydroxyphenylacetate; 2-Oxobutanoate; L-dopa; 3-hydroxycinnamic acid; 3-(3-hydroxy-phenyl)propionate; 3-methyl-2-oxopentanoate; 4-Aminobenzoate; 4-hydroxybenzoate; 5-hydroxy-L-tryptophan; L-cysteate(1-); acetate; acetaldehyde; Adenosine; Adenosylcobalamin; 2-Oxoglutarate; D-alanine; L-alanine; L-alanyl-L-aspartate; L-alanyl-L-glutamine; L-alanyl-L-glutamate; L-alanylglycine; L-alanyl-L-histidine; L-alanyl-L-leucine; L-alanyl-L-threonine; Allantoin; AMP; L-argininium(1+); L-asparagine; arsenite; arsenate; L-aspartate(1-); Biotin; butanesulfonate; calcium(2+); Cob(I)alamin; Cob(II)alamin; Cadmium; L-cysteinylglycine; Choline; chorismate; Citrate; Chloride; carbon dioxide; Co2+; cytosine; Cu2+; L-cysteine; Cytidine; 2-deoxyadenosine; 2,3-dihydroxicinnamic acid; 3-(2,3-Dihydroxyphenyl)propanoate; dopaminium(1+); 2-deoxy-D-ribose; ethanesulfonate; ethanol; Fe2+; Fe3+; Folate; Formate; Fumarate; D-Galactonate; glycolaldehyde; D-glucose; L-glutamine; L-glutamate(1-); Glycine; Glycyl-L-asparagine; Glycyl-L-aspartate; glycine betaine; Glycerol; Glycerol 3-phosphate; Gly-Cys; Glycyl-L-glutamine; Glycyl-L-glutamate; Glycylleucine; Glycyl-L-methionine; Glycylphenylalanine; Glycylproline; Glycyl-L-tyrosine; Reduced glutathione; Guanine; proton; Water; Hydrogen sulfide; hexanesulfonate; Hg2+; L-histidine; histamium; Hypoxanthine; L-isoleucine; indole-3-acetate; Inosine; Isethionic acid; potassium; (S)-lactate; L-leucine; L-lysinium(1+); Maltose; Maltohexaose; maltotriose; D-Mannose; D-Methionine; L-methionine; L-methionyl-L-alanine; L-methionine-R-sulfoxide; L-Methionine Sulfoxide; magnesium; Mn2+; 3-(n-Morpholino)Propanesulfonic Acid; Menaquinone 8; methanesulfonate; Sodium; Nicotinate; Ammonium; NMN; Nitrite; Nitrate; O2; octadecenoate (n-C18:1); Ornithine; phenylacetate; Lead; L-phenylalanine; Protoheme; hydrogenphosphate; propionate; Diphosphate; L-proline; Putrescine; Pyridoxamine; Pyridoxal; Pyridoxine; pyruvate; Ubiquinone-8; D-ribose; D-serine; L-serine; Siroheme; sulfate; Spermidine; serotonin(1+); Succinate; sulfoacetate; Taurine; Thiamin; L-threonine; Thymidine.
Boundary reactions, extracellular space, both ways: L-tryptophan; tryptaminium; thiosulfate(2-); tyraminium; L-tyrosine; uracil; Urea; Uridine; L-valine; Zinc.

Genes: g.208134.CDS.454, g.208134.CDS.379, g.208134.CDS.3644, g.208134.CDS.497, g.208134.CDS.3501, g.208134.CDS.591, g.208134.CDS.3799, g.208134.CDS.465, g.208134.CDS.2555, g.208134.CDS.2895, g.208134.CDS.2767, g.208134.CDS.3607, g.208134.CDS.657, g.208134.CDS.4341, g.208134.CDS.4624, g.208134.CDS.580, g.208134.CDS.1680, g.208134.CDS.3483, g.208134.CDS.2956, g.208134.CDS.1011, g.208134.CDS.3579, g.208134.CDS.282, g.208134.CDS.1073, g.208134.CDS.3481, g.208134.CDS.3009, g.208134.CDS.1442, g.208134.CDS.4524, g.208134.CDS.3711, g.208134.CDS.32, g.208134.CDS.3588, g.208134.CDS.2463, g.208134.CDS.3140, g.208134.CDS.2246, g.208134.CDS.2540, g.208134.CDS.3703, g.208134.CDS.3189, g.208134.CDS.2249, g.208134.CDS.3608, g.208134.CDS.1750, g.208134.CDS.2658, g.208134.CDS.3889, g.208134.CDS.4313, g.208134.CDS.1771, g.208134.CDS.3645, g.208134.CDS.3292, g.208134.CDS.3503, g.208134.CDS.1939, g.208134.CDS.3260, g.208134.CDS.2870, g.208134.CDS.3995, g.208134.CDS.1229, g.208134.CDS.3153, g.208134.CDS.773, g.208134.CDS.3230, g.208134.CDS.3056, g.208134.CDS.2943, g.208134.CDS.3287, g.208134.CDS.3125, g.208134.CDS.3126, g.208134.CDS.1786, g.208134.CDS.1762, g.208134.CDS.1156, g.208134.CDS.1851, g.208134.CDS.2235, g.208134.CDS.3051, g.208134.CDS.832, g.208134.CDS.3423, g.208134.CDS.3685, g.208134.CDS.3801, g.208134.CDS.2904, g.208134.CDS.2366, g.208134.CDS.3164, g.208134.CDS.3482, g.208134.CDS.3131, g.208134.CDS.3384, g.208134.CDS.3012, g.208134.CDS.2492, g.208134.CDS.3413, g.208134.CDS.2551, g.208134.CDS.3744, g.208134.CDS.3069, g.208134.CDS.3002, g.208134.CDS.3144, g.208134.CDS.3174, g.208134.CDS.3495, g.208134.CDS.435, g.208134.CDS.3008, g.208134.CDS.3472, g.208134.CDS.3250, g.208134.CDS.3377, g.208134.CDS.3074, g.208134.CDS.4799, g.208134.CDS.1593, g.208134.CDS.3897, g.208134.CDS.719, g.208134.CDS.3161, g.208134.CDS.2302, g.208134.CDS.1921, g.208134.CDS.4130, g.208134.CDS.3621, g.208134.CDS.795, g.208134.CDS.2020, g.208134.CDS.1630, g.208134.CDS.3333, g.208134.CDS.3199, g.208134.CDS.2044, g.208134.CDS.3871, g.208134.CDS.4175, g.208134.CDS.3170, g.208134.CDS.3627

Subsystem: Exchange/demand reaction